# Cardiolipin Biosynthesis CL(a-13:0/14:0/14:0/i-17:0) (SMP0230530)

Organism: Homo sapiens
Category: Metabolite Pathway / Metabolic

## Reactions among these elements
1. Dihydroxyacetone phosphate + NADH => Glycerol 3-phosphate + NAD; catalyst: Glycerol-3-phosphate dehydrogenase [NAD(+)], cytoplasmic (GPD1)
2. Anteisotridecanoyl-CoA + Glycerol 3-phosphate => Coenzyme A + LysoPA(a-13:0/0:0); catalyst: Glycerol-3-phosphate acyltransferase (GPAM)

## Proteins
Glycerol-3-phosphate dehydrogenase [NAD(+)], cytoplasmic (GPD1, P21695); 1-Acyl-sn-glycerol-3-phosphate acyltransferase epsilon (AGPAT5, Q9NUQ2); Phosphatidate cytidylyltransferase 2 (CDS2, O95674); CDP-diacylglycerol--glycerol-3-phosphate 3-phosphatidyltransferase, mitochondrial (PGS1, Q32NB8); Phosphatidylglycerophosphatase and protein-tyrosine phosphatase 1 (PTPMT1, Q8WUK0); Cardiolipin synthase (CRLS1, Q9UJA2); Glycerol-3-phosphate acyltransferase

## Genes in the diagram
GPAM

## Metabolites
Anteisotridecanoyl-CoA; Coenzyme A; Cytidine monophosphate; Cytidine triphosphate; Dihydroxyacetone phosphate; Glycerol 3-phosphate; Hydrogen Ion; LysoPA(a-13:0/0:0); NAD; NADH; PG(16:0/16:0); Phosphate; Pyrophosphate; Tetradecanoyl-CoA ; Water

## Description
Cardiolipin (CL) is an important component of the inner mitochondrial membrane where it constitutes about 20% of the total lipid composition. It is essential for the optimal function of numerous enzymes that are involved in mitochondrial energy metabolism (Wikipedia). Cardiolipin biosynthesis occurs mainly in the mitochondria, but there also exists an alternative synthesis route for CDP-diacylglycerol that takes place in the endoplasmic reticulum. This second route may supplement this pathway. All membrane-localized enzymes are coloured dark green in the image. First, dihydroxyacetone phosphate (or glycerone phosphate) from glycolysis is used by the cytosolic enzyme glycerol-3-phosphate dehydrogenase [NAD(+)] to synthesize sn-glycerol 3-phosphate. Second, the mitochondrial outer membrane enzyme glycerol-3-phosphate acyltransferase esterifies an acyl-group to the sn-1 position of sn-glycerol 3-phosphate to form 1-acyl-sn-glycerol 3-phosphate (lysophosphatidic acid or LPA). Third, the enzyme 1-acyl-sn-glycerol-3-phosphate acyltransferase converts LPA into phosphatidic acid (PA or 1,2-diacyl-sn-glycerol 3-phosphate) by esterifying an acyl-group to the sn-2 position of the glycerol backbone. PA is then transferred to the inner mitochondrial membrane to continue cardiolipin synthesis. Fourth, magnesium-dependent phosphatidate cytidylyltransferase catalyzes the conversion of PA into CDP-diacylglycerol. Fifth, CDP-diacylglycerol--glycerol-3-phosphate 3-phosphatidyltransferase synthesizes phosphatidylglycerophosphate (PGP). Sixth, phosphatidylglycerophosphatase and protein-tyrosine phosphatase dephosphorylates PGP to form phosphatidylglycerol (PG). Last, cardiolipin synthase catalyzes the synthesis of cardiolipin by transferring a phosphatidyl group from a second CDP-diacylglycerol to PG. It requires a divalent metal cation cofactor.

## References
PMID 16678169, PMID 21173190, PMID 22409430, PMID 16460752, PMID 24549054, PMID 7772607, PMID 14702039, PMID 17974005